One subsystem of Male whole body metabolic reconstruction, Harvetta. (Digital-Metabolic-Twin-Centre/gpuGEM), a genome-scale metabolic model of Homo sapiens: 324 reactions and 30 genes (part 2 of 2).

- H2O + ADP → Hydrogen Ion + Phosphate + AMP in the cytosol. ATP Pyrophosphohydrolase (EC 3.6.1.5), encoded by ENTPD1 or ENTPD3 or ENTPD8.
- Ammonia + NADP + Inosinic acid ⇌ 2 Hydrogen Ion + NADPH + Guanosine monophosphate in the cytosol. NADH:Guanosine-5-Phosphate Oxidoreductase (Deaminating) (EC 1.7.1.7), encoded by GMPR2 or GMPR.
- H2O + Hydrogen Ion + Adenine → Ammonia + Hypoxanthine in the cytosol. HMR_9797, no gene assigned.
- H2O + AMP → Phosphate + Adenosine in the mitochondrion. Adenosine 5-Monophosphate Phosphohydrolase (EC 3.1.3.5), encoded by NT5C2 or NT5C1A or NT5C3A or NT5C or NT5E or NT5C1B or NT5M or NT5C1B-RDH14. KEGG R00183; MetaNetX MNXR102037.
- ATP [cytosol] + AMP [compartment x] ⇌ AMP [cytosol] + ATP [compartment x]. Mitochondrial Carrier (Mc) Tcdb:2.A.29.20.1, encoded by SLC25A17. MetaNetX MNXR96124.
- ADP [cytosol] + ATP [compartment x] ⇌ ATP [cytosol] + ADP [compartment x]. Utilized Transport (EC 2.7.4.6), no gene assigned. KEGG R00124; MetaNetX MNXR96123.
- Ammonia + NADP + Inosinic acid ⇌ 2 Hydrogen Ion + NADPH + Guanosine monophosphate in the cytosol. NADH:Guanosine-5-Phosphate Oxidoreductase (Deaminating) (EC 1.7.1.7), encoded by GMPR2 or GMPR.
- ATP [cytosol] + AMP [compartment x] ⇌ AMP [cytosol] + ATP [compartment x]. Mitochondrial Carrier (Mc) Tcdb:2.A.29.20.1, encoded by SLC25A17. MetaNetX MNXR96124.
- ADP [cytosol] + ATP [compartment x] ⇌ ATP [cytosol] + ADP [compartment x]. Utilized Transport (EC 2.7.4.6), no gene assigned. KEGG R00124; MetaNetX MNXR96123.
- Ammonia + NADP + Inosinic acid ⇌ 2 Hydrogen Ion + NADPH + Guanosine monophosphate in the cytosol. NADH:Guanosine-5-Phosphate Oxidoreductase (Deaminating) (EC 1.7.1.7), encoded by GMPR2 or GMPR.
- ATP [cytosol] + AMP [compartment x] ⇌ AMP [cytosol] + ATP [compartment x]. Mitochondrial Carrier (Mc) Tcdb:2.A.29.20.1, encoded by SLC25A17. MetaNetX MNXR96124.
- ATP [cytosol] + ADP [compartment l] → ADP [cytosol] + ATP [compartment l]. Postulated Transport Reaction, no gene assigned.
- Phosphate + Deoxyinosine ⇌ Deoxyribose 1-phosphate + Hypoxanthine in the cytosol. Purine-Nucleoside Phosphorylase (Deoxyinosine) (EC 2.4.2.1, 2.4.2.4), encoded by PNP. KEGG R02748; MetaNetX MNXR103348.
- H2O + AMP → Phosphate + Adenosine in the compartment l. "5'-Nucleotidase (AMP), Lysosomal" (EC 3.1.3.5), encoded by ACP2 or ACP3 or ACP6 or ACP5. KEGG R00183; MetaNetX MNXR102037.
- Oxygen + H2O + Hypoxanthine → Hydrogen peroxide + Xanthine in the compartment x. Xanthine Oxidase (EC 1.17.3.2), encoded by XDH. KEGG R01769; MetaNetX MNXR105229.
- Oxygen + H2O + Xanthine → Hydrogen peroxide + Uric acid in the compartment x. "Xanthine Oxidase, Peroxisomal" (EC 1.17.3.2), encoded by XDH. KEGG R02107; MetaNetX MNXR105228.
- H2O + ADP → Hydrogen Ion + Phosphate + AMP in the cytosol. ATP Pyrophosphohydrolase (EC 3.6.1.5), encoded by ENTPD1 or ENTPD3 or ENTPD8.
- H2O + Hydrogen Ion + Adenosine → Ammonia + Inosine in the cytosol. Adenosine Deaminase (EC 3.5.4.4), encoded by ADA. KEGG R01560; MetaNetX MNXR95432.
- Phosphate + Inosine ⇌ Hypoxanthine + Ribose 1-phosphate in the cytosol. Purine-Nucleoside Phosphorylase (Inosine) (EC 2.4.2.1, 2.4.2.15), encoded by PNP. KEGG R01863; MetaNetX MNXR103347.
- Phosphate + Deoxyinosine ⇌ Deoxyribose 1-phosphate + Hypoxanthine in the cytosol. Purine-Nucleoside Phosphorylase (Deoxyinosine) (EC 2.4.2.1, 2.4.2.4), encoded by PNP. KEGG R02748; MetaNetX MNXR103348.
- Phosphate + Deoxyadenosine ⇌ Deoxyribose 1-phosphate + Adenine in the cytosol. Purine-Nucleoside Phosphorylase (Deoxyadenosine) (EC 2.4.2.1), encoded by PNP. KEGG R02557; MetaNetX MNXR103344.
- Phosphate + Deoxyguanosine ⇌ Deoxyribose 1-phosphate + Guanine in the cytosol. Purine-Nucleoside Phosphorylase (Deoxyguanosine) (EC 2.4.2.1, 2.4.2.4), encoded by PNP. KEGG R01969; MetaNetX MNXR103346.
- H2O + Hydrogen Ion + Guanine → Ammonia + Xanthine in the cytosol. Guanine Deaminase (EC 3.5.4.3), encoded by GDA. KEGG R01676; MetaNetX MNXR100464.
- H2O + Oxygen + Xanthine → Hydrogen peroxide + Uric acid in the cytosol. Xanthine:Oxygen Oxidoreductase (EC 1.17.3.2), encoded by XDH. MetaNetX MNXR5352.
- Phosphate + Guanosine ⇌ Guanine + Ribose 1-phosphate in the cytosol. Purine-Nucleoside Phosphorylase (Guanosine) (EC 2.4.2.1, 2.4.2.15), encoded by PNP. KEGG R02147; MetaNetX MNXR103345.
- Ammonia + NADP + Inosinic acid ⇌ 2 Hydrogen Ion + NADPH + Guanosine monophosphate in the cytosol. NADH:Guanosine-5-Phosphate Oxidoreductase (Deaminating) (EC 1.7.1.7), encoded by GMPR2 or GMPR.
- H2O + AMP → Phosphate + Adenosine in the mitochondrion. Adenosine 5-Monophosphate Phosphohydrolase (EC 3.1.3.5), encoded by NT5C2 or NT5C1A or NT5C3A or NT5C or NT5E or NT5C1B or NT5M or NT5C1B-RDH14. KEGG R00183; MetaNetX MNXR102037.
- ATP [cytosol] + AMP [compartment x] ⇌ AMP [cytosol] + ATP [compartment x]. Mitochondrial Carrier (Mc) Tcdb:2.A.29.20.1, encoded by SLC25A17. MetaNetX MNXR96124.
- ATP [cytosol] + ADP [compartment l] → ADP [cytosol] + ATP [compartment l]. Postulated Transport Reaction, no gene assigned.
- Ammonia + NADP + Inosinic acid ⇌ 2 Hydrogen Ion + NADPH + Guanosine monophosphate in the cytosol. NADH:Guanosine-5-Phosphate Oxidoreductase (Deaminating) (EC 1.7.1.7), encoded by GMPR2 or GMPR.
- H2O + Hydrogen Ion + Guanine → Ammonia + Xanthine in the cytosol. Guanine Deaminase (EC 3.5.4.3), encoded by GDA. KEGG R01676; MetaNetX MNXR100464.
- H2O + Hydrogen Ion + Adenine → Ammonia + Hypoxanthine in the cytosol. HMR_9797, no gene assigned.
- Phosphate + Guanosine ⇌ Guanine + Ribose 1-phosphate in the cytosol. Purine-Nucleoside Phosphorylase (Guanosine) (EC 2.4.2.1, 2.4.2.15), encoded by PNP. KEGG R02147; MetaNetX MNXR103345.
- H2O + AMP → Phosphate + Adenosine in the compartment l. "5'-Nucleotidase (AMP), Lysosomal" (EC 3.1.3.5), encoded by ACP2 or ACP3 or ACP6 or ACP5. KEGG R00183; MetaNetX MNXR102037.
- H2O + ADP → Hydrogen Ion + Phosphate + AMP in the cytosol. ATP Pyrophosphohydrolase (EC 3.6.1.5), encoded by ENTPD1 or ENTPD3 or ENTPD8.
- Ammonia + NADP + Inosinic acid ⇌ 2 Hydrogen Ion + NADPH + Guanosine monophosphate in the cytosol. NADH:Guanosine-5-Phosphate Oxidoreductase (Deaminating) (EC 1.7.1.7), encoded by GMPR2 or GMPR.
- H2O + Hydrogen Ion + Adenine → Ammonia + Hypoxanthine in the cytosol. HMR_9797, no gene assigned.
- Phosphate + Inosine ⇌ Hypoxanthine + Ribose 1-phosphate in the cytosol. Purine-Nucleoside Phosphorylase (Inosine) (EC 2.4.2.1, 2.4.2.15), encoded by PNP. KEGG R01863; MetaNetX MNXR103347.
- H2O + AMP → Phosphate + Adenosine in the mitochondrion. Adenosine 5-Monophosphate Phosphohydrolase (EC 3.1.3.5), encoded by NT5C2 or NT5C1A or NT5C3A or NT5C or NT5E or NT5C1B or NT5M or NT5C1B-RDH14. KEGG R00183; MetaNetX MNXR102037.
- AMP + Pyrophosphate ⇌ Adenine + Phosphoribosyl pyrophosphate in the extracellular space. AMP:Pyrophosphate Phosphoribosyltransferase (EC 2.4.2.7, 2.4.2.8), encoded by HPRT1 and APRT. KEGG R00190; MetaNetX MNXR95482.
- ATP [cytosol] + AMP [compartment x] ⇌ AMP [cytosol] + ATP [compartment x]. Mitochondrial Carrier (Mc) Tcdb:2.A.29.20.1, encoded by SLC25A17. MetaNetX MNXR96124.
- H2O + AMP → Phosphate + Adenosine in the compartment l. "5'-Nucleotidase (AMP), Lysosomal" (EC 3.1.3.5), encoded by ACP2 or ACP3 or ACP6 or ACP5. KEGG R00183; MetaNetX MNXR102037.
- H2O + ADP → Hydrogen Ion + Phosphate + AMP in the cytosol. ATP Pyrophosphohydrolase (EC 3.6.1.5), encoded by ENTPD1 or ENTPD3 or ENTPD8.
- H2O + Hydrogen Ion + Adenosine → Ammonia + Inosine in the cytosol. Adenosine Deaminase (EC 3.5.4.4), encoded by ADA. KEGG R01560; MetaNetX MNXR95432.
- Phosphate + Inosine ⇌ Hypoxanthine + Ribose 1-phosphate in the cytosol. Purine-Nucleoside Phosphorylase (Inosine) (EC 2.4.2.1, 2.4.2.15), encoded by PNP. KEGG R01863; MetaNetX MNXR103347.
- Ammonia + NADP + Inosinic acid ⇌ 2 Hydrogen Ion + NADPH + Guanosine monophosphate in the cytosol. NADH:Guanosine-5-Phosphate Oxidoreductase (Deaminating) (EC 1.7.1.7), encoded by GMPR2 or GMPR.
- Hydrogen Ion + H2O + Adenosine → Ammonia + Inosine in the extracellular space. "Adenosine Deaminase, Extracellular" (EC 3.5.4.4), encoded by ADA. KEGG R01560; MetaNetX MNXR95432.
- H2O + AMP → Phosphate + Adenosine in the compartment l. "5'-Nucleotidase (AMP), Lysosomal" (EC 3.1.3.5), encoded by ACP2 or ACP3 or ACP6 or ACP5. KEGG R00183; MetaNetX MNXR102037.
- Oxygen + H2O + Hypoxanthine → Hydrogen peroxide + Xanthine in the compartment x. Xanthine Oxidase (EC 1.17.3.2), encoded by XDH. KEGG R01769; MetaNetX MNXR105229.
- NAD + H2O + Xanthine → Hydrogen Ion + NADH + Uric acid in the compartment x. "Xanthine Dehydrogenase, Peroxisomal" (EC 1.17.1.4), encoded by XDH. KEGG R02103; MetaNetX MNXR105225.
- Oxygen + H2O + Xanthine → Hydrogen peroxide + Uric acid in the compartment x. "Xanthine Oxidase, Peroxisomal" (EC 1.17.3.2), encoded by XDH. KEGG R02107; MetaNetX MNXR105228.
- H2O + ADP → Hydrogen Ion + Phosphate + AMP in the cytosol. ATP Pyrophosphohydrolase (EC 3.6.1.5), encoded by ENTPD1 or ENTPD3 or ENTPD8.
- H2O + Hydrogen Ion + Adenosine → Ammonia + Inosine in the cytosol. Adenosine Deaminase (EC 3.5.4.4), encoded by ADA. KEGG R01560; MetaNetX MNXR95432.
- Phosphate + Inosine ⇌ Hypoxanthine + Ribose 1-phosphate in the cytosol. Purine-Nucleoside Phosphorylase (Inosine) (EC 2.4.2.1, 2.4.2.15), encoded by PNP. KEGG R01863; MetaNetX MNXR103347.
- Phosphate + Deoxyinosine ⇌ Deoxyribose 1-phosphate + Hypoxanthine in the cytosol. Purine-Nucleoside Phosphorylase (Deoxyinosine) (EC 2.4.2.1, 2.4.2.4), encoded by PNP. KEGG R02748; MetaNetX MNXR103348.
- Phosphate + Deoxyadenosine ⇌ Deoxyribose 1-phosphate + Adenine in the cytosol. Purine-Nucleoside Phosphorylase (Deoxyadenosine) (EC 2.4.2.1), encoded by PNP. KEGG R02557; MetaNetX MNXR103344.
- Phosphate + Deoxyguanosine ⇌ Deoxyribose 1-phosphate + Guanine in the cytosol. Purine-Nucleoside Phosphorylase (Deoxyguanosine) (EC 2.4.2.1, 2.4.2.4), encoded by PNP. KEGG R01969; MetaNetX MNXR103346.
- H2O + Hydrogen Ion + Guanine → Ammonia + Xanthine in the cytosol. Guanine Deaminase (EC 3.5.4.3), encoded by GDA. KEGG R01676; MetaNetX MNXR100464.
- H2O + NAD + Xanthine → Hydrogen Ion + NADH + Uric acid in the cytosol. Xanthine:NAD+ Oxidoreductase (EC 1.17.1.4), encoded by XDH. MetaNetX MNXR5348.
- Ammonia + NADP + Inosinic acid ⇌ 2 Hydrogen Ion + NADPH + Guanosine monophosphate in the cytosol. NADH:Guanosine-5-Phosphate Oxidoreductase (Deaminating) (EC 1.7.1.7), encoded by GMPR2 or GMPR.
- Hydrogen peroxide + Uric acid ⇌ 2 Hydrogen Ion + Urea + Alloxan in the cytosol. Peroxidase (EC 1.11.1.7), encoded by TPO or PRDX6.
- H2O + Oxygen + Uric acid ⇌ Hydrogen peroxide + 5-Hydroxyisourate in the cytosol. Urate:Oxygen Oxidoreductase (EC 1.7.3.3), no gene assigned. KEGG R02106.
- H2O + 5-Hydroxyisourate ⇌ CO2 + Allantoin in the cytosol. RE3352C, no gene assigned. MetaNetX MNXR93881.
- H2O + Oxygen + Xanthine → Hydrogen peroxide + Uric acid in the cytosol. Xanthine:Oxygen Oxidoreductase (EC 1.17.3.2), encoded by XDH. MetaNetX MNXR5352.
- Phosphate + Guanosine ⇌ Guanine + Ribose 1-phosphate in the cytosol. Purine-Nucleoside Phosphorylase (Guanosine) (EC 2.4.2.1, 2.4.2.15), encoded by PNP. KEGG R02147; MetaNetX MNXR103345.
- H2O + AMP → Phosphate + Adenosine in the mitochondrion. Adenosine 5-Monophosphate Phosphohydrolase (EC 3.1.3.5), encoded by NT5C2 or NT5C1A or NT5C3A or NT5C or NT5E or NT5C1B or NT5M or NT5C1B-RDH14. KEGG R00183; MetaNetX MNXR102037.
- H2O + Guanosine triphosphate → Hydrogen Ion + Pyrophosphate + Guanosine monophosphate in the cytosol. Guanosine 5-Triphosphate Pyrophosphohydrolase (EC 3.6.1.19), encoded by ITPA. MetaNetX MNXR3897.
- H2O + Inosinic acid → Phosphate + Inosine in the cytosol. 5'-Nucleotidase (IMP) (EC 3.1.3.5, 3.1.3.99), encoded by NT5C2 or NT5C1B or NT5C1B or NT5C1A or NT5C3A or NT5E. KEGG R01126; MetaNetX MNXR102030.
- H2O + ADP → Hydrogen Ion + Phosphate + AMP in the cytosol. ATP Pyrophosphohydrolase (EC 3.6.1.5), encoded by ENTPD1 or ENTPD3 or ENTPD8.
- Ammonia + NADP + Inosinic acid ⇌ 2 Hydrogen Ion + NADPH + Guanosine monophosphate in the cytosol. NADH:Guanosine-5-Phosphate Oxidoreductase (Deaminating) (EC 1.7.1.7), encoded by GMPR2 or GMPR.
- H2O + Hydrogen Ion + Adenine → Ammonia + Hypoxanthine in the cytosol. HMR_9797, no gene assigned.
- H2O + AMP → Phosphate + Adenosine in the compartment l. "5'-Nucleotidase (AMP), Lysosomal" (EC 3.1.3.5), encoded by ACP2 or ACP3 or ACP6 or ACP5. KEGG R00183; MetaNetX MNXR102037.
- H2O + Pyrophosphate → Hydrogen Ion + 2 Phosphate in the compartment x. Pyrophosphate Phosphohydrolase (EC 3.6.1.1), encoded by LHPP or PPA2 or PPA1. KEGG R00004; MetaNetX MNXR100808.
- H2O + ADP → Hydrogen Ion + Phosphate + AMP in the cytosol. ATP Pyrophosphohydrolase (EC 3.6.1.5), encoded by ENTPD1 or ENTPD3 or ENTPD8.
- H2O + Hydrogen Ion + Adenosine → Ammonia + Inosine in the cytosol. Adenosine Deaminase (EC 3.5.4.4), encoded by ADA. KEGG R01560; MetaNetX MNXR95432.
- Phosphate + Inosine ⇌ Hypoxanthine + Ribose 1-phosphate in the cytosol. Purine-Nucleoside Phosphorylase (Inosine) (EC 2.4.2.1, 2.4.2.15), encoded by PNP. KEGG R01863; MetaNetX MNXR103347.
- Phosphate + Guanosine ⇌ Guanine + Ribose 1-phosphate in the cytosol. Purine-Nucleoside Phosphorylase (Guanosine) (EC 2.4.2.1, 2.4.2.15), encoded by PNP. KEGG R02147; MetaNetX MNXR103345.
- Phosphate + Deoxyguanosine ⇌ Deoxyribose 1-phosphate + Guanine in the cytosol. Purine-Nucleoside Phosphorylase (Deoxyguanosine) (EC 2.4.2.1, 2.4.2.4), encoded by PNP. KEGG R01969; MetaNetX MNXR103346.
- Ammonia + NADP + Inosinic acid ⇌ 2 Hydrogen Ion + NADPH + Guanosine monophosphate in the cytosol. NADH:Guanosine-5-Phosphate Oxidoreductase (Deaminating) (EC 1.7.1.7), encoded by GMPR2 or GMPR.
- H2O + Hydrogen Ion + Adenine → Ammonia + Hypoxanthine in the cytosol. HMR_9797, no gene assigned.
- H2O + AMP → Phosphate + Adenosine in the mitochondrion. Adenosine 5-Monophosphate Phosphohydrolase (EC 3.1.3.5), encoded by NT5C2 or NT5C1A or NT5C3A or NT5C or NT5E or NT5C1B or NT5M or NT5C1B-RDH14. KEGG R00183; MetaNetX MNXR102037.
- AMP + Pyrophosphate ⇌ Adenine + Phosphoribosyl pyrophosphate in the extracellular space. AMP:Pyrophosphate Phosphoribosyltransferase (EC 2.4.2.7, 2.4.2.8), encoded by HPRT1 and APRT. KEGG R00190; MetaNetX MNXR95482.
- ATP [cytosol] + AMP [compartment x] ⇌ AMP [cytosol] + ATP [compartment x]. Mitochondrial Carrier (Mc) Tcdb:2.A.29.20.1, encoded by SLC25A17. MetaNetX MNXR96124.
- H2O + AMP → Phosphate + Adenosine in the compartment l. "5'-Nucleotidase (AMP), Lysosomal" (EC 3.1.3.5), encoded by ACP2 or ACP3 or ACP6 or ACP5. KEGG R00183; MetaNetX MNXR102037.
- Ammonia + NADP + Inosinic acid ⇌ 2 Hydrogen Ion + NADPH + Guanosine monophosphate in the cytosol. NADH:Guanosine-5-Phosphate Oxidoreductase (Deaminating) (EC 1.7.1.7), encoded by GMPR2 or GMPR.
- H2O + Hydrogen Ion + Adenosine → Ammonia + Inosine in the cytosol. Adenosine Deaminase (EC 3.5.4.4), encoded by ADA. KEGG R01560; MetaNetX MNXR95432.
- Phosphate + Inosine ⇌ Hypoxanthine + Ribose 1-phosphate in the cytosol. Purine-Nucleoside Phosphorylase (Inosine) (EC 2.4.2.1, 2.4.2.15), encoded by PNP. KEGG R01863; MetaNetX MNXR103347.
- Phosphate + Guanosine ⇌ Guanine + Ribose 1-phosphate in the cytosol. Purine-Nucleoside Phosphorylase (Guanosine) (EC 2.4.2.1, 2.4.2.15), encoded by PNP. KEGG R02147; MetaNetX MNXR103345.
- H2O + Hydrogen Ion + Adenine → Ammonia + Hypoxanthine in the cytosol. HMR_9797, no gene assigned.
- ATP [cytosol] + AMP [compartment x] ⇌ AMP [cytosol] + ATP [compartment x]. Mitochondrial Carrier (Mc) Tcdb:2.A.29.20.1, encoded by SLC25A17. MetaNetX MNXR96124.
- H2O + Pyrophosphate → Hydrogen Ion + 2 Phosphate in the compartment x. Pyrophosphate Phosphohydrolase (EC 3.6.1.1), encoded by LHPP or PPA2 or PPA1. KEGG R00004; MetaNetX MNXR100808.
- H2O + ADP → Hydrogen Ion + Phosphate + AMP in the cytosol. ATP Pyrophosphohydrolase (EC 3.6.1.5), encoded by ENTPD1 or ENTPD3 or ENTPD8.
- Ammonia + NADP + Inosinic acid ⇌ 2 Hydrogen Ion + NADPH + Guanosine monophosphate in the cytosol. NADH:Guanosine-5-Phosphate Oxidoreductase (Deaminating) (EC 1.7.1.7), encoded by GMPR2 or GMPR.
- H2O + Hydrogen Ion + Adenine → Ammonia + Hypoxanthine in the cytosol. HMR_9797, no gene assigned.
- Hydrogen peroxide + Uric acid ⇌ 2 Hydrogen Ion + Urea + Alloxan in the cytosol. Peroxidase (EC 1.11.1.7), encoded by TPO or PRDX6.
- H2O + AMP → Phosphate + Adenosine in the mitochondrion. Adenosine 5-Monophosphate Phosphohydrolase (EC 3.1.3.5), encoded by NT5C2 or NT5C1A or NT5C3A or NT5C or NT5E or NT5C1B or NT5M or NT5C1B-RDH14. KEGG R00183; MetaNetX MNXR102037.
- H2O + NAD + Xanthine → Hydrogen Ion + NADH + Uric acid in the cytosol. Xanthine:NAD+ Oxidoreductase (EC 1.17.1.4), encoded by XDH. MetaNetX MNXR5348.
- ATP [cytosol] + AMP [compartment x] ⇌ AMP [cytosol] + ATP [compartment x]. Mitochondrial Carrier (Mc) Tcdb:2.A.29.20.1, encoded by SLC25A17. MetaNetX MNXR96124.
- H2O + AMP → Phosphate + Adenosine in the compartment l. "5'-Nucleotidase (AMP), Lysosomal" (EC 3.1.3.5), encoded by ACP2 or ACP3 or ACP6 or ACP5. KEGG R00183; MetaNetX MNXR102037.
- H2O + Pyrophosphate → Hydrogen Ion + 2 Phosphate in the compartment x. Pyrophosphate Phosphohydrolase (EC 3.6.1.1), encoded by LHPP or PPA2 or PPA1. KEGG R00004; MetaNetX MNXR100808.
- H2O + ADP → Hydrogen Ion + Phosphate + AMP in the cytosol. ATP Pyrophosphohydrolase (EC 3.6.1.5), encoded by ENTPD1 or ENTPD3 or ENTPD8.
- Ammonia + NADP + Inosinic acid ⇌ 2 Hydrogen Ion + NADPH + Guanosine monophosphate in the cytosol. NADH:Guanosine-5-Phosphate Oxidoreductase (Deaminating) (EC 1.7.1.7), encoded by GMPR2 or GMPR.
- ATP [cytosol] + AMP [compartment x] ⇌ AMP [cytosol] + ATP [compartment x]. Mitochondrial Carrier (Mc) Tcdb:2.A.29.20.1, encoded by SLC25A17. MetaNetX MNXR96124.
- Phosphate + Deoxyadenosine ⇌ Deoxyribose 1-phosphate + Adenine in the cytosol. Purine-Nucleoside Phosphorylase (Deoxyadenosine) (EC 2.4.2.1), encoded by PNP. KEGG R02557; MetaNetX MNXR103344.
- H2O + ADP → Hydrogen Ion + Phosphate + AMP in the cytosol. ATP Pyrophosphohydrolase (EC 3.6.1.5), encoded by ENTPD1 or ENTPD3 or ENTPD8.
- Ammonia + NADP + Inosinic acid ⇌ 2 Hydrogen Ion + NADPH + Guanosine monophosphate in the cytosol. NADH:Guanosine-5-Phosphate Oxidoreductase (Deaminating) (EC 1.7.1.7), encoded by GMPR2 or GMPR.
- H2O + Hydrogen Ion + Adenine → Ammonia + Hypoxanthine in the cytosol. HMR_9797, no gene assigned.
- H2O + AMP → Phosphate + Adenosine in the mitochondrion. Adenosine 5-Monophosphate Phosphohydrolase (EC 3.1.3.5), encoded by NT5C2 or NT5C1A or NT5C3A or NT5C or NT5E or NT5C1B or NT5M or NT5C1B-RDH14. KEGG R00183; MetaNetX MNXR102037.
- Phosphate + Guanosine ⇌ Guanine + Ribose 1-phosphate in the cytosol. Purine-Nucleoside Phosphorylase (Guanosine) (EC 2.4.2.1, 2.4.2.15), encoded by PNP. KEGG R02147; MetaNetX MNXR103345.
- H2O + Pyrophosphate → Hydrogen Ion + 2 Phosphate in the compartment x. Pyrophosphate Phosphohydrolase (EC 3.6.1.1), encoded by LHPP or PPA2 or PPA1. KEGG R00004; MetaNetX MNXR100808.
- H2O + ADP → Hydrogen Ion + Phosphate + AMP in the cytosol. ATP Pyrophosphohydrolase (EC 3.6.1.5), encoded by ENTPD1 or ENTPD3 or ENTPD8.
- Ammonia + NADP + Inosinic acid ⇌ 2 Hydrogen Ion + NADPH + Guanosine monophosphate in the cytosol. NADH:Guanosine-5-Phosphate Oxidoreductase (Deaminating) (EC 1.7.1.7), encoded by GMPR2 or GMPR.
- H2O + Hydrogen Ion + Adenine → Ammonia + Hypoxanthine in the cytosol. HMR_9797, no gene assigned.
- ATP [cytosol] + AMP [compartment x] ⇌ AMP [cytosol] + ATP [compartment x]. Mitochondrial Carrier (Mc) Tcdb:2.A.29.20.1, encoded by SLC25A17. MetaNetX MNXR96124.
- Ammonia + NADP + Inosinic acid ⇌ 2 Hydrogen Ion + NADPH + Guanosine monophosphate in the cytosol. NADH:Guanosine-5-Phosphate Oxidoreductase (Deaminating) (EC 1.7.1.7), encoded by GMPR2 or GMPR.
- H2O + Hydrogen Ion + Adenosine → Ammonia + Inosine in the cytosol. Adenosine Deaminase (EC 3.5.4.4), encoded by ADA. KEGG R01560; MetaNetX MNXR95432.
- Phosphate + Inosine ⇌ Hypoxanthine + Ribose 1-phosphate in the cytosol. Purine-Nucleoside Phosphorylase (Inosine) (EC 2.4.2.1, 2.4.2.15), encoded by PNP. KEGG R01863; MetaNetX MNXR103347.
- Phosphate + Deoxyinosine ⇌ Deoxyribose 1-phosphate + Hypoxanthine in the cytosol. Purine-Nucleoside Phosphorylase (Deoxyinosine) (EC 2.4.2.1, 2.4.2.4), encoded by PNP. KEGG R02748; MetaNetX MNXR103348.
- Phosphate + Deoxyadenosine ⇌ Deoxyribose 1-phosphate + Adenine in the cytosol. Purine-Nucleoside Phosphorylase (Deoxyadenosine) (EC 2.4.2.1), encoded by PNP. KEGG R02557; MetaNetX MNXR103344.
- Ammonia + NADP + Inosinic acid ⇌ 2 Hydrogen Ion + NADPH + Guanosine monophosphate in the cytosol. NADH:Guanosine-5-Phosphate Oxidoreductase (Deaminating) (EC 1.7.1.7), encoded by GMPR2 or GMPR.
- H2O + Hydrogen Ion + Adenosine → Ammonia + Inosine in the cytosol. Adenosine Deaminase (EC 3.5.4.4), encoded by ADA. KEGG R01560; MetaNetX MNXR95432.
- Phosphate + Inosine ⇌ Hypoxanthine + Ribose 1-phosphate in the cytosol. Purine-Nucleoside Phosphorylase (Inosine) (EC 2.4.2.1, 2.4.2.15), encoded by PNP. KEGG R01863; MetaNetX MNXR103347.
- Phosphate + Deoxyadenosine ⇌ Deoxyribose 1-phosphate + Adenine in the cytosol. Purine-Nucleoside Phosphorylase (Deoxyadenosine) (EC 2.4.2.1), encoded by PNP. KEGG R02557; MetaNetX MNXR103344.
- H2O + AMP → Phosphate + Adenosine in the compartment l. "5'-Nucleotidase (AMP), Lysosomal" (EC 3.1.3.5), encoded by ACP2 or ACP3 or ACP6 or ACP5. KEGG R00183; MetaNetX MNXR102037.
- H2O + ADP → Hydrogen Ion + Phosphate + AMP in the cytosol. ATP Pyrophosphohydrolase (EC 3.6.1.5), encoded by ENTPD1 or ENTPD3 or ENTPD8.
- H2O + Hydrogen Ion + Adenosine → Ammonia + Inosine in the cytosol. Adenosine Deaminase (EC 3.5.4.4), encoded by ADA. KEGG R01560; MetaNetX MNXR95432.
- Phosphate + Inosine ⇌ Hypoxanthine + Ribose 1-phosphate in the cytosol. Purine-Nucleoside Phosphorylase (Inosine) (EC 2.4.2.1, 2.4.2.15), encoded by PNP. KEGG R01863; MetaNetX MNXR103347.
- Ammonia + NADP + Inosinic acid ⇌ 2 Hydrogen Ion + NADPH + Guanosine monophosphate in the cytosol. NADH:Guanosine-5-Phosphate Oxidoreductase (Deaminating) (EC 1.7.1.7), encoded by GMPR2 or GMPR.
- ATP [cytosol] + AMP [compartment x] ⇌ AMP [cytosol] + ATP [compartment x]. Mitochondrial Carrier (Mc) Tcdb:2.A.29.20.1, encoded by SLC25A17. MetaNetX MNXR96124.
- Phosphate + Deoxyadenosine ⇌ Deoxyribose 1-phosphate + Adenine in the cytosol. Purine-Nucleoside Phosphorylase (Deoxyadenosine) (EC 2.4.2.1), encoded by PNP. KEGG R02557; MetaNetX MNXR103344.
- Ammonia + NADP + Inosinic acid ⇌ 2 Hydrogen Ion + NADPH + Guanosine monophosphate in the cytosol. NADH:Guanosine-5-Phosphate Oxidoreductase (Deaminating) (EC 1.7.1.7), encoded by GMPR2 or GMPR.
- H2O + Hydrogen Ion + Adenine → Ammonia + Hypoxanthine in the cytosol. HMR_9797, no gene assigned.
- Phosphate + Deoxyadenosine ⇌ Deoxyribose 1-phosphate + Adenine in the cytosol. Purine-Nucleoside Phosphorylase (Deoxyadenosine) (EC 2.4.2.1), encoded by PNP. KEGG R02557; MetaNetX MNXR103344.
- H2O + Guanosine triphosphate → Hydrogen Ion + Pyrophosphate + Guanosine monophosphate in the cytosol. Guanosine 5-Triphosphate Pyrophosphohydrolase (EC 3.6.1.19), encoded by ITPA. MetaNetX MNXR3897.
- Ammonia + NADP + Inosinic acid ⇌ 2 Hydrogen Ion + NADPH + Guanosine monophosphate in the cytosol. NADH:Guanosine-5-Phosphate Oxidoreductase (Deaminating) (EC 1.7.1.7), encoded by GMPR2 or GMPR.
- H2O + Hydrogen Ion + Adenosine → Ammonia + Inosine in the cytosol. Adenosine Deaminase (EC 3.5.4.4), encoded by ADA. KEGG R01560; MetaNetX MNXR95432.
- Phosphate + Inosine ⇌ Hypoxanthine + Ribose 1-phosphate in the cytosol. Purine-Nucleoside Phosphorylase (Inosine) (EC 2.4.2.1, 2.4.2.15), encoded by PNP. KEGG R01863; MetaNetX MNXR103347.
- Phosphate + Guanosine ⇌ Guanine + Ribose 1-phosphate in the cytosol. Purine-Nucleoside Phosphorylase (Guanosine) (EC 2.4.2.1, 2.4.2.15), encoded by PNP. KEGG R02147; MetaNetX MNXR103345.
- Phosphate + Deoxyadenosine ⇌ Deoxyribose 1-phosphate + Adenine in the cytosol. Purine-Nucleoside Phosphorylase (Deoxyadenosine) (EC 2.4.2.1), encoded by PNP. KEGG R02557; MetaNetX MNXR103344.
- H2O + Inosinic acid → Phosphate + Inosine in the cytosol. 5'-Nucleotidase (IMP) (EC 3.1.3.5, 3.1.3.99), encoded by NT5C2 or NT5C1B or NT5C1B or NT5C1A or NT5C3A or NT5E. KEGG R01126; MetaNetX MNXR102030.
- Hydrogen Ion + H2O + Adenosine → Ammonia + Inosine in the extracellular space. "Adenosine Deaminase, Extracellular" (EC 3.5.4.4), encoded by ADA. KEGG R01560; MetaNetX MNXR95432.
- ATP [cytosol] + ADP [compartment l] → ADP [cytosol] + ATP [compartment l]. Postulated Transport Reaction, no gene assigned.
- Hydrogen Ion + H2O + Adenosine → Ammonia + Inosine in the bdG. Adenosine Deaminase, Extracellular (Gall), encoded by ADA.
- Hydrogen Ion + H2O + Adenosine → Ammonia + Inosine in the extracellular space. "Adenosine Deaminase, Extracellular" (EC 3.5.4.4), encoded by ADA. KEGG R01560; MetaNetX MNXR95432.
- ATP [cytosol] + ADP [compartment l] → ADP [cytosol] + ATP [compartment l]. Postulated Transport Reaction, no gene assigned.
- Phosphate + Deoxyadenosine ⇌ Deoxyribose 1-phosphate + Adenine in the cytosol. Purine-Nucleoside Phosphorylase (Deoxyadenosine) (EC 2.4.2.1), encoded by PNP. KEGG R02557; MetaNetX MNXR103344.
- H2O + Pyrophosphate → Hydrogen Ion + 2 Phosphate in the compartment x. Pyrophosphate Phosphohydrolase (EC 3.6.1.1), encoded by LHPP or PPA2 or PPA1. KEGG R00004; MetaNetX MNXR100808.
- Phosphate + Deoxyadenosine ⇌ Deoxyribose 1-phosphate + Adenine in the cytosol. Purine-Nucleoside Phosphorylase (Deoxyadenosine) (EC 2.4.2.1), encoded by PNP. KEGG R02557; MetaNetX MNXR103344.
- H2O + Pyrophosphate → Hydrogen Ion + 2 Phosphate in the compartment x. Pyrophosphate Phosphohydrolase (EC 3.6.1.1), encoded by LHPP or PPA2 or PPA1. KEGG R00004; MetaNetX MNXR100808.
- Phosphate + Guanosine ⇌ Ribose 1-phosphate + Guanine in the cytosol. Purine-Nucleoside Phosphorylase (Guanosine) (EC 2.4.2.1, 2.4.2.15), encoded by PNP. KEGG R02147; MetaNetX MNXR103345.
- AMP + Pyrophosphate ⇌ Adenine + Phosphoribosyl pyrophosphate in the extracellular space. AMP:Pyrophosphate Phosphoribosyltransferase (EC 2.4.2.7, 2.4.2.8), encoded by HPRT1 and APRT. KEGG R00190; MetaNetX MNXR95482.
- ATP [cytosol] + ADP [compartment l] → ADP [cytosol] + ATP [compartment l]. Postulated Transport Reaction, no gene assigned.
- H2O + Inosinic acid → Phosphate + Inosine in the cytosol. 5'-Nucleotidase (IMP) (EC 3.1.3.5, 3.1.3.99), encoded by NT5C2 or NT5C1B or NT5C1B or NT5C1A or NT5C3A or NT5E. KEGG R01126; MetaNetX MNXR102030.
- ATP [cytosol] + ADP [compartment l] → ADP [cytosol] + ATP [compartment l]. Postulated Transport Reaction, no gene assigned.
- Hydrogen Ion + H2O + Adenosine → Ammonia + Inosine in the extracellular space. "Adenosine Deaminase, Extracellular" (EC 3.5.4.4), encoded by ADA. KEGG R01560; MetaNetX MNXR95432.
- AMP + Pyrophosphate ⇌ Adenine + Phosphoribosyl pyrophosphate in the extracellular space. AMP:Pyrophosphate Phosphoribosyltransferase (EC 2.4.2.7, 2.4.2.8), encoded by HPRT1 and APRT. KEGG R00190; MetaNetX MNXR95482.
- AMP + Pyrophosphate ⇌ Adenine + Phosphoribosyl pyrophosphate in the extracellular space. AMP:Pyrophosphate Phosphoribosyltransferase (EC 2.4.2.7, 2.4.2.8), encoded by HPRT1 and APRT. KEGG R00190; MetaNetX MNXR95482.
- ATP [cytosol] + ADP [compartment l] → ADP [cytosol] + ATP [compartment l]. Postulated Transport Reaction, no gene assigned.
- AMP + Pyrophosphate ⇌ Adenine + Phosphoribosyl pyrophosphate in the extracellular space. AMP:Pyrophosphate Phosphoribosyltransferase (EC 2.4.2.7, 2.4.2.8), encoded by HPRT1 and APRT. KEGG R00190; MetaNetX MNXR95482.
- H2O + Guanosine triphosphate → Hydrogen Ion + Pyrophosphate + Guanosine monophosphate in the cytosol. Guanosine 5-Triphosphate Pyrophosphohydrolase (EC 3.6.1.19), encoded by ITPA. MetaNetX MNXR3897.
- ATP [cytosol] + ADP [compartment l] → ADP [cytosol] + ATP [compartment l]. Postulated Transport Reaction, no gene assigned.

Subsystem: Purine catabolism